Methionine and cysteine metabolism in Streptococcus mutans 4VF1
Subsystem of AGORA2 Streptococcus mutans 4VF1, a genome-scale metabolic model of Streptococcus mutans 4VF1, version 2.01. It holds 25 reactions and 32 genes.

- O-Acetyl-L-homoserine + Reduced thioredoxin + thiosulfate(2-) ⇌ Acetate + H+ + L-homocysteine + Sulfite + Oxidized thioredoxin in the cytosol. O-Acetyl-L-homoserine acetate-lyase (EC 2.5.1.49), encoded by WP_002270219.1 or SMU36_RS05825.
- O-Acetyl-L-serine + Reduced thioredoxin + thiosulfate(2-) ⇌ Acetate + L-cysteine + H+ + Sulfite + Oxidized thioredoxin in the cytosol. cysteine synthase (Thiosulfate) (EC 2.5.1.47), encoded by SMU36_RS08525.
- L-cysteine + H2O → Hydrogen sulfide + Ammonium + Pyruvate in the cytosol. Cysteine Desulfhydrase (EC 4.4.1.1), encoded by WP_032527244.1 or SMU36_RS03430.
- O-Acetyl-L-homoserine + Hydrogen sulfide → Acetate + H+ + L-homocysteine in the cytosol. O-acetylhomoserine (thiol)-lyase (EC 2.5.1.49), encoded by 857146.3.716.peg.
- S-Adenosyl-L-homocysteine + H2O ⇌ Adenosine + L-homocysteine in the cytosol. Adenosylhomocysteinase (EC 3.3.1.1), encoded by I6L88_RS00675 or SMU36_RS02860.
- L-homocysteine + L-serine → L-cystathionine + H2O in the cytosol. Cystathionine Beta-Synthase (EC 4.2.1.22), encoded by 857146.3.158_5.peg.
- L-cystathionine + H2O → L-homocysteine + Ammonium + Pyruvate in the cytosol. cystathionine b-lyase (EC 4.4.1.8), encoded by 857146.3.1215_18.peg.
- S-Adenosyl-L-methionine + L-homocysteine → S-Adenosyl-L-homocysteine + H+ + L-methionine in the cytosol. homocysteine S-methyltransferase (EC 2.1.1.10), encoded by 857146.3.723.peg.
- 5 Methyltetrahydropteroyltri L glutamate + S-Adenosyl-L-homocysteine + H+ ⇌ S-Adenosyl-L-methionine + Tetrahydropteroyltri L glutamate in the cytosol. Methyltransferase (EC 2.1.1.-), encoded by SMU36_RS03885 or WP_002276078.1 or SMU36_RS03480.
- 3 S-Adenosyl-L-methionine ⇌ 3 5-Methylthioadenosine + 4 H+ + Nicotianamine in the cytosol. S-adenosyl-L-methionine:S-adenosyl-L-methionine 3-amino-3-carboxypropyltransferase, encoded by SMU36_RS08525.
- S-Adenosyl-L-homocysteine + H2O ⇌ Adenine + S-Ribosyl-L-homocysteine in the cytosol. S-adenosylhomocysteine nucleosidase reversible (EC 3.2.2.9), encoded by SMU36_RS06635 and SMU36_RS06635.
- S-Ribosyl-L-homocysteine → 4,5-dihydroxy-2,3-pentanedione + L-homocysteine in the cytosol. S-ribosylhomocysteine cleavage enzyme (EC 4.4.1.21), encoded by SMU36_RS07770.
- L-homocysteine + S-Methyl-L-methionine → H+ + 2 L-methionine in the cytosol. Homocysteine Methyltransferase (EC 2.1.1.10), encoded by WP_002275867.1 or SMU36_RS05780.
- ATP + H2O + L-methionine → S-Adenosyl-L-methionine + phosphate + Diphosphate in the cytosol. Methionine Adenosyltransferase (EC 2.5.1.6), encoded by SMU36_RS02725.
- L-Methionine Sulfoxide + Reduced thioredoxin ⇌ H2O + L-methionine + Oxidized thioredoxin in the cytosol. L-methionine-S-oxide reductase, reversible (EC 1.8.4.13, 1.8.4.14), encoded by SMU36_RS09260.
- 5 Methyltetrahydropteroyltri L glutamate + L-homocysteine → L-methionine + Tetrahydropteroyltri L glutamate in the cytosol. 5 methyltetrahydropteroyltriglutamate homocysteine S methyltransferase (EC 2.1.1.14), encoded by 857146.3.1114_18.peg or 857146.3.1203_18.peg.
- 3-Sulfolactate ⇌ H+ + Pyruvate + Sulfite in the cytosol. 3-sulfolactate bisulfite-lyase, encoded by WP_002275313.1 or SMU36_RS09180.
- L-cysteine + O-Succinyl-L-homoserine ⇌ L-cystathionine + H+ + Succinate in the cytosol. O-succinylhomoserine lyase reversible (EC 4.2.99.9), encoded by I6L88_RS01385 or SMU36_RS06835.
- O-Acetyl-L-serine + Hydrogen sulfide → Acetate + L-cysteine + H+ in the cytosol. cysteine synthase (EC 2.5.1.47), encoded by 857146.3.158_5.peg.
- O-Acetyl-L-homoserine + L-cysteine → Acetate + L-cystathionine + H+ in the cytosol. O-Acetyl-L-homoserine succinate-lyase (adding cysteine) (EC 2.5.1.48), encoded by 857146.3.504.peg.
- Hydrogen sulfide + O-Succinyl-L-homoserine → H+ + L-homocysteine + Succinate in the cytosol. O-succinylhomoserine lyase (H2S), irreversible (EC 4.2.99.9), encoded by SMU36_RS05825.
- L-homoserine + Succinyl-CoA → CoA + O-Succinyl-L-homoserine in the cytosol. homoserine O-succinyltransferase (EC 2.3.1.46), encoded by 857146.3.1224.peg.
- H2O + O-Succinyl-L-homoserine → 2-Oxobutanoate + H+ + Ammonium + Succinate in the cytosol. O-succinylhomoserine lyase (elimination), encoded by I6L88_RS01385 or SMU36_RS06835.
- 3-Mercaptolactate + NAD+ ⇌ H+ + 3-mercaptopyruvate + NADH in the cytosol. 3-Mercaptolactate:NAD+ Oxidoreductase (EC 1.1.1.27), encoded by SMU36_RS02235 or I6L88_RS03870.
- Acetyl-CoA + L-serine → O-Acetyl-L-serine + CoA in the cytosol. Serine acetyltransferase (EC 2.3.1.30), encoded by 857146.3.1329_3.peg or 857146.3.1531_1.peg.

Genes: SMU36_RS03885, WP_002276078.1, SMU36_RS03480, I6L88_RS00675, SMU36_RS02860, SMU36_RS06635, 857146.3.716.peg, WP_002270219.1, SMU36_RS05825, SMU36_RS08525, WP_032527244.1, SMU36_RS03430, 857146.3.158_5.peg, 857146.3.1215_18.peg, 857146.3.723.peg, WP_002275867.1, SMU36_RS05780, 857146.3.1224.peg, SMU36_RS02235, I6L88_RS03870, SMU36_RS02725, 857146.3.504.peg, SMU36_RS09260, 857146.3.1114_18.peg, 857146.3.1203_18.peg, SMU36_RS07770, 857146.3.1329_3.peg, 857146.3.1531_1.peg, I6L88_RS01385, SMU36_RS06835, WP_002275313.1, SMU36_RS09180